A KEGG organism pathway
Organism: Acinetobacter soli (Prokaryotes > Bacteria > other Gammaproteobacteria > Acinetobacter) (part 5 of 8)
Projected from a reference pathway through KEGG orthologs, so not all of it need apply to this organism.

Reaction sequence 67 (genes listed for only part of it):
2. 4-Methyl-2-oxopentanoate + Enzyme N6-(lipoyl)lysine => [Dihydrolipoyllysine-residue (2-methylpropanoyl)transferase] S-(3-methylbutanoyl)dihydrolipoyllysine. Reaction R07601 then R07602. No gene is listed for this step.
3. [Dihydrolipoyllysine-residue (2-methylpropanoyl)transferase] S-(3-methylbutanoyl)dihydrolipoyllysine <=> 3-Methylbutanoyl-CoA + Enzyme N6-(dihydrolipoyl)lysine. Reaction R04097. No gene is listed for this step.
4. Enzyme N6-(dihydrolipoyl)lysine <=> Enzyme N6-(lipoyl)lysine. Reaction R07618 (BEN76_00665, BEN76_06220, BEN76_10815), as in step 6 of reaction sequence 3.
5. From the product of step 3: 3-Methylbutanoyl-CoA <=> 3-Methylcrotonyl-CoA. 3-Methylbutanoyl-CoA + FAD <=> 3-Methylcrotonyl-CoA + FADH2 (R04095, EC 1.3.8.4, 1.3.8.7). Catalysed by acyl-CoA dehydrogenase: BEN76_04860, BEN76_05500, BEN76_06890, BEN76_16420; isovaleryl-CoA dehydrogenase: BEN76_05250.
6. 3-Methylcrotonyl-CoA <=> 3-Methylglutaconyl-CoA. ATP + 3-Methylcrotonyl-CoA + HCO3- <=> ADP + Orthophosphate + 3-Methylglutaconyl-CoA (R04138, EC 6.4.1.4). Catalysed by 3-methylcrotonyl-CoA carboxylase alpha subunit: BEN76_05235; 3-methylcrotonyl-CoA carboxylase beta subunit: BEN76_05245.
7. 3-Methylglutaconyl-CoA <=> (S)-3-Hydroxy-3-methylglutaryl-CoA. (S)-3-Hydroxy-3-methylglutaryl-CoA <=> 3-Methylglutaconyl-CoA + H2O (R02085, EC 4.2.1.18). Catalysed by methylglutaconyl-CoA hydratase: BEN76_05240.
8. (S)-3-Hydroxy-3-methylglutaryl-CoA <=> Acetoacetate. (S)-3-Hydroxy-3-methylglutaryl-CoA <=> Acetyl-CoA + Acetoacetate (R01360, EC 4.1.3.4). Catalysed by hydroxymethylglutaryl-CoA lyase: BEN76_05230.

Reaction sequence 68 (genes listed for only part of it):
1. L-Aspartate <=> Iminoaspartate. L-Aspartate + Oxygen <=> Iminoaspartate + Hydrogen peroxide (R00481, EC 1.4.3.16). Catalysed by L-aspartate oxidase: BEN76_01585. Alternatively: L-Aspartate + NAD+ <=> Iminoaspartate + NADH + H+ (R07410, EC 1.4.1.21). Catalysed by aspartate dehydrogenase: BEN76_08650. Alternatively: L-Aspartate + NADP+ <=> Iminoaspartate + NADPH + H+ (R07407, EC 1.4.1.21). Catalysed by aspartate dehydrogenase: BEN76_08650.
2. Iminoaspartate <=> Quinolinate. Quinolinate + 2 H2O + Orthophosphate <=> Iminoaspartate + Glycerone phosphate (R04292, EC 2.5.1.72). Catalysed by quinolinate synthase: BEN76_16165.
3. Quinolinate <=> Nicotinate D-ribonucleotide. Nicotinate D-ribonucleotide + Diphosphate + CO2 <=> Quinolinate + 5-Phospho-alpha-D-ribose 1-diphosphate (R03348, EC 2.4.2.19). Catalysed by nicotinate-nucleotide pyrophosphorylase (carboxylating): BEN76_13500.
4. Nicotinate D-ribonucleotide <=> Deamino-NAD+. Reaction R03005. No gene is listed for this step.
5. Deamino-NAD+ <=> NAD+. ATP + Deamino-NAD+ + L-Glutamine + H2O <=> AMP + Diphosphate + NAD+ + L-Glutamate (R00257, EC 6.3.5.1). Catalysed by NAD+ synthase (glutamine-hydrolysing): BEN76_00620.

Reaction sequence 69 (genes listed for only part of it):
1. D-Erythrose 4-phosphate <=> 4-Phospho-D-erythronate. Reaction R01825. No gene is listed for this step.
2. 4-Phospho-D-erythronate <=> 2-Oxo-3-hydroxy-4-phosphobutanoate. 4-Phospho-D-erythronate + NAD+ <=> 2-Oxo-3-hydroxy-4-phosphobutanoate + NADH + H+ (R04210, EC 1.1.1.290). Catalysed by erythronate-4-phosphate dehydrogenase: BEN76_01225.
3. 2-Oxo-3-hydroxy-4-phosphobutanoate <=> O-Phospho-4-hydroxy-L-threonine. O-Phospho-4-hydroxy-L-threonine + 2-Oxoglutarate <=> 2-Oxo-3-hydroxy-4-phosphobutanoate + L-Glutamate (R05085, EC 2.6.1.52). Catalysed by phosphoserine aminotransferase: BEN76_01320.
4. O-Phospho-4-hydroxy-L-threonine <=> 2-Amino-3-oxo-4-phosphonooxybutyrate. O-Phospho-4-hydroxy-L-threonine + NAD+ <=> 2-Amino-3-oxo-4-phosphonooxybutyrate + NADH + H+ (R05681, EC 1.1.1.262). Catalysed by 4-hydroxythreonine-4-phosphate dehydrogenase: BEN76_00030.
5. 2-Amino-3-oxo-4-phosphonooxybutyrate <=> 3-Amino-2-oxopropyl phosphate. 2-Amino-3-oxo-4-phosphonooxybutyrate <=> 3-Amino-2-oxopropyl phosphate + CO2 (R07406, EC 1.1.1.262). Catalysed by 4-hydroxythreonine-4-phosphate dehydrogenase: BEN76_00030.
6. 3-Amino-2-oxopropyl phosphate <=> Pyridoxine phosphate. 3-Amino-2-oxopropyl phosphate + 1-Deoxy-D-xylulose 5-phosphate <=> Pyridoxine phosphate + Orthophosphate + 2 H2O (R05838, EC 2.6.99.2). Catalysed by pyridoxine 5-phosphate synthase: BEN76_01640.
7. Pyridoxine phosphate <=> Pyridoxal phosphate. Pyridoxine phosphate + Oxygen <=> Hydrogen peroxide + Pyridoxal phosphate (R00278, EC 1.4.3.5). Catalysed by pyridoxamine 5'-phosphate oxidase: BEN76_12275.

Reaction sequence 70 (genes listed for only part of it):
1. p-Xylene <=> 4-Methylbenzyl alcohol. Reaction R05288. No gene is listed for this step.
2. 4-Methylbenzyl alcohol <=> p-Tolualdehyde. 4-Methylbenzyl alcohol + NAD+ <=> p-Tolualdehyde + NADH + H+ (R05282, EC 1.1.1.90). Catalysed by aryl-alcohol dehydrogenase: BEN76_06810, BEN76_16490.
3. p-Tolualdehyde <=> Toluate. p-Tolualdehyde + NADP+ + H2O <=> Toluate + NADPH + H+ (R05289, EC 1.2.1.28). Catalysed by benzaldehyde dehydrogenase (NAD): BEN76_06805.
4. New starting compound: o-Xylene <=> 2-Methylbenzyl alcohol. Reaction R05442. No gene is listed for this step.
5. 2-Methylbenzyl alcohol <=> 2-Methylbenzaldehyde. 2-Methylbenzyl alcohol + NAD+ <=> 2-Methylbenzaldehyde + NADH + H+ (R05348, EC 1.1.1.90). Catalysed by aryl-alcohol dehydrogenase: BEN76_06810, BEN76_16490.
6. 2-Methylbenzaldehyde <=> o-Toluate. 2-Methylbenzaldehyde + NADP+ + H2O <=> o-Toluate + NADPH + H+ (R05663, EC 1.2.1.28). Catalysed by benzaldehyde dehydrogenase (NAD): BEN76_06805.
7. New starting compound: m-Xylene <=> 3-Methylbenzyl alcohol. Reaction R05443. No gene is listed for this step.
8. 3-Methylbenzyl alcohol <=> 3-Methylbenzaldehyde. 3-Methylbenzyl alcohol + NAD+ <=> 3-Methylbenzaldehyde + NADH + H+ (R05347, EC 1.1.1.90). Catalysed by aryl-alcohol dehydrogenase: BEN76_06810, BEN76_16490.
9. 3-Methylbenzaldehyde <=> m-Methylbenzoate. 3-Methylbenzaldehyde + NADP+ + H2O <=> m-Methylbenzoate + NADPH + H+ (R05664, EC 1.2.1.28). Catalysed by benzaldehyde dehydrogenase (NAD): BEN76_06805.

Reaction sequence 71 (genes listed for only part of it):
1. Sulfur-carrier protein <=> Adenylyl-[sulfur-carrier protein]. Reaction R07459. No gene is listed for this step.
2. Adenylyl-[sulfur-carrier protein] <=> Thiocarboxy-[sulfur-carrier protein]. Reaction R07461. No gene is listed for this step.
3. New starting compound: Glycine <=> Iminoglycine. Glycine + Oxygen <=> Iminoglycine + Hydrogen peroxide (R07463, EC 1.4.3.19). Catalysed by glycine oxidase: BEN76_09020.
4. 1-Deoxy-D-xylulose 5-phosphate + Iminoglycine + Thiocarboxy-[sulfur-carrier protein] <=> 2-[(2R,5Z)-2-Carboxy-4-methylthiazol-5(2H)-ylidene]ethyl phosphate. 1-Deoxy-D-xylulose 5-phosphate + Iminoglycine + Thiocarboxy-[sulfur-carrier protein] <=> 2-[(2R,5Z)-2-Carboxy-4-methylthiazol-5(2H)-ylidene]ethyl phosphate + Sulfur-carrier protein + 2 H2O (R10247, EC 2.8.1.10). Catalysed by thiazole synthase: BEN76_07400.
5. 2-[(2R,5Z)-2-Carboxy-4-methylthiazol-5(2H)-ylidene]ethyl phosphate <=> 2-(2-Carboxy-4-methylthiazol-5-yl)ethyl phosphate. Reaction R09977. No gene is listed for this step.
6. New starting compound: Aminoimidazole ribotide <=> 4-Amino-2-methyl-5-(phosphooxymethyl)pyrimidine. Aminoimidazole ribotide + S-Adenosyl-L-methionine <=> 4-Amino-2-methyl-5-(phosphooxymethyl)pyrimidine + 5'-Deoxyadenosine + L-Methionine + Formate + CO (R03472, EC 4.1.99.17). Catalysed by phosphomethylpyrimidine synthase: BEN76_14540.
7. 4-Amino-2-methyl-5-(phosphooxymethyl)pyrimidine <=> 4-Amino-5-hydroxymethyl-2-methylpyrimidine diphosphate. Reaction R04509 (BEN76_09240), as in step 3 of reaction sequence 40.
8. 4-Amino-5-hydroxymethyl-2-methylpyrimidine diphosphate + 2-(2-Carboxy-4-methylthiazol-5-yl)ethyl phosphate <=> Thiamin monophosphate. 4-Amino-5-hydroxymethyl-2-methylpyrimidine diphosphate + 2-(2-Carboxy-4-methylthiazol-5-yl)ethyl phosphate <=> Thiamin monophosphate + Diphosphate + CO2 (R10712, EC 2.5.1.3). Catalysed by thiamine-phosphate pyrophosphorylase: BEN76_07820.
9. Thiamin monophosphate <=> Thiamin diphosphate. ATP + Thiamin monophosphate <=> ADP + Thiamin diphosphate (R00617, EC 2.7.4.16). Catalysed by thiamine-monophosphate kinase: BEN76_12635.

Reaction sequence 72 (genes listed for only part of it):
1. L-Tyrosine <=> 3-(4-Hydroxyphenyl)pyruvate. L-Tyrosine + 2-Oxoglutarate <=> 3-(4-Hydroxyphenyl)pyruvate + L-Glutamate (R00734, EC 2.6.1.1, 2.6.1.57, 2.6.1.9). Catalysed by aspartate aminotransferase: BEN76_01660; histidinol-phosphate aminotransferase: BEN76_10195; aromatic-amino-acid transaminase: BEN76_13720.
2. 3-(4-Hydroxyphenyl)pyruvate <=> Homogentisate. 3-(4-Hydroxyphenyl)pyruvate + Oxygen <=> Homogentisate + CO2 (R02521, EC 1.13.11.27). Catalysed by 4-hydroxyphenylpyruvate dioxygenase: BEN76_13735.
3. Homogentisate <=> 4-Maleylacetoacetate. Reaction R02519. No gene is listed for this step.
4. 4-Maleylacetoacetate <=> 4-Fumarylacetoacetate (R03181, EC 5.2.1.2). Catalysed by maleylacetoacetate isomerase: BEN76_12745.
5. 4-Fumarylacetoacetate <=> Acetoacetate + Fumarate. Acetoacetate + Fumarate <=> 4-Fumarylacetoacetate + H2O (R01364, EC 3.7.1.2). Catalysed by fumarylacetoacetase: BEN76_12740.

Reaction sequence 73 (genes listed for only part of it):
1. Uracil <=> (Z)-3-Ureidoacrylate peracid. Uracil + Reduced FMN + Oxygen <=> (Z)-3-Ureidoacrylate peracid + FMN (R09936, EC 1.14.99.46). Catalysed by pyrimidine oxygenase: BEN76_13385; flavin reductase: BEN76_12380, BEN76_13400.
2. (Z)-3-Ureidoacrylate peracid <=> (Z)-3-Peroxyaminoacrylate. (Z)-3-Ureidoacrylate peracid + H2O <=> (Z)-3-Peroxyaminoacrylate + Carbamate (R09947, EC 3.5.1.110). Catalysed by ureidoacrylate peracid hydrolase: BEN76_13390.
3. (Z)-3-Peroxyaminoacrylate <=> Aminoacrylate (R09982). Catalysed by aminoacrylate peracid reductase: BEN76_13395.
4. Aminoacrylate <=> 3-Oxopropanoate. Aminoacrylate + H2O <=> 3-Oxopropanoate + Ammonia (R09983, EC 3.5.1.-). Catalysed by aminoacrylate hydrolase: BEN76_13375.
5. 3-Oxopropanoate <=> 3-Hydroxypropanoate. Reaction R09289. No gene is listed for this step.

Reaction sequence 74 (genes listed for only part of it):
1. Betaine <=> N,N-Dimethylglycine. Reaction R13016. No gene is listed for this step.
2. N,N-Dimethylglycine <=> Sarcosine. Reaction R01564 or R01565 or R13028. No gene is listed for this step.
3. Sarcosine <=> Glycine. Sarcosine + H2O + Oxygen <=> Glycine + Formaldehyde + Hydrogen peroxide (R00610, EC 1.5.3.1). Catalysed by sarcosine oxidase, subunit alpha: BEN76_02060; sarcosine oxidase, subunit beta: BEN76_02050; sarcosine oxidase, subunit delta: BEN76_02055; sarcosine oxidase, subunit gamma: BEN76_02065. Alternatively: Sarcosine + Tetrahydrofolate + Oxygen <=> Glycine + 5,10-Methylenetetrahydrofolate + Hydrogen peroxide (R12967, EC 1.5.3.24). Catalysed by sarcosine oxidase, subunit alpha: BEN76_02060; sarcosine oxidase, subunit beta: BEN76_02050; sarcosine oxidase, subunit delta: BEN76_02055; sarcosine oxidase, subunit gamma: BEN76_02065.
4. Glycine <=> L-Serine. Reaction R00945 (glyA), as in step 1 of reaction sequence 65.
5. L-Serine <=> Pyruvate. L-Serine <=> Pyruvate + Ammonia (R00220, EC 4.3.1.19). Catalysed by threonine dehydratase: BEN76_07150.

Reaction sequence 75 (genes listed for only part of it):
1. L-Glutamate <=> 4-Aminobutanoate. Reaction R00261. No gene is listed for this step.
2. 4-Aminobutanoate <=> Succinate semialdehyde. 4-Aminobutanoate + 2-Oxoglutarate <=> Succinate semialdehyde + L-Glutamate (R01648, EC 2.6.1.19). Catalysed by 4-aminobutyrate aminotransferase: BEN76_12100.
3. Succinate semialdehyde <=> Succinate. Succinate semialdehyde + NAD+ + H2O <=> Succinate + NADH + H+ (R00713, EC 1.2.1.16). Catalysed by succinate-semialdehyde dehydrogenase / glutarate-semialdehyde dehydrogenase: gabD (BEN76_02115), BEN76_08785, gabD (BEN76_12095). Alternatively: Succinate semialdehyde + NADP+ + H2O <=> Succinate + NADPH + H+ (R00714, EC 1.2.1.16, 1.2.1.79). Catalysed by succinate-semialdehyde dehydrogenase / glutarate-semialdehyde dehydrogenase: gabD, BEN76_08785.

Reaction sequence 76 (genes listed for only part of it):
1. L-Methionine <=> S-Adenosyl-L-methionine. Orthophosphate + Diphosphate + S-Adenosyl-L-methionine <=> ATP + L-Methionine + H2O (R00177, EC 2.5.1.6). Catalysed by S-adenosylmethionine synthetase: BEN76_06065.
2. S-Adenosyl-L-methionine <=> S-Adenosyl-L-homocysteine. S-Adenosyl-L-methionine + DNA cytosine <=> S-Adenosyl-L-homocysteine + 5-Methylcytosine in DNA (R04858, EC 2.1.1.37). Catalysed by DNA (cytosine-5)-methyltransferase 1: BEN76_16750.
3. S-Adenosyl-L-homocysteine <=> L-Homocysteine. S-Adenosyl-L-homocysteine + H2O <=> Adenosine + L-Homocysteine (R00192, EC 3.13.2.1). Catalysed by adenosylhomocysteinase: BEN76_03430.
4. L-Serine + L-Homocysteine <=> L-Cystathionine. Reaction R01290. No gene is listed for this step.

Reaction sequence 77 (genes listed for only part of it):
1. Tetrahydrofolate <=> 5,10-Methylenetetrahydrofolate. Reaction R00945 (glyA), as in step 1 of reaction sequence 65.
2. 5,10-Methylenetetrahydrofolate <=> 5,10-Methenyltetrahydrofolate. 5,10-Methylenetetrahydrofolate + NADP+ <=> 5,10-Methenyltetrahydrofolate + NADPH (R01220, EC 1.5.1.5). Catalysed by methylenetetrahydrofolate dehydrogenase (NADP+) / methenyltetrahydrofolate cyclohydrolase: BEN76_00790, BEN76_02045.
3. 5,10-Methenyltetrahydrofolate <=> 10-Formyltetrahydrofolate. 5,10-Methenyltetrahydrofolate + H2O <=> 10-Formyltetrahydrofolate + H+ (R01655, EC 3.5.4.9). Catalysed by methylenetetrahydrofolate dehydrogenase (NADP+) / methenyltetrahydrofolate cyclohydrolase: BEN76_00790, BEN76_02045.
4. 10-Formyltetrahydrofolate <=> Tetrahydrofolate. Reaction R00943. No gene is listed for this step.

Reaction sequence 78 (genes listed for only part of it):
1. beta-D-Glucose 6-phosphate <=> D-Glucono-1,5-lactone 6-phosphate. Reaction R02736. No gene is listed for this step.
2. D-Glucono-1,5-lactone 6-phosphate <=> 6-Phospho-D-gluconate. Reaction R02035 (BEN76_13275), as in step 2 of reaction sequence 61.
3. 6-Phospho-D-gluconate <=> 2-Dehydro-3-deoxy-6-phospho-D-gluconate. 6-Phospho-D-gluconate <=> 2-Dehydro-3-deoxy-6-phospho-D-gluconate + H2O (R02036, EC 4.2.1.12). Catalysed by phosphogluconate dehydratase: BEN76_15645.
4. 2-Dehydro-3-deoxy-6-phospho-D-gluconate <=> D-Glyceraldehyde 3-phosphate + Pyruvate (R05605, EC 4.1.2.14). Catalysed by 2-dehydro-3-deoxyphosphogluconate aldolase / (4S)-4-hydroxy-2-oxoglutarate aldolase: BEN76_15650.

Reaction sequence 79 (genes listed for only part of it):
1. Sulfate <=> Adenylyl sulfate. ATP + Sulfate <=> Diphosphate + Adenylyl sulfate (R00529, EC 2.7.7.4). Catalysed by sulfate adenylyltransferase subunit 1: cysN (BEN76_08350); sulfate adenylyltransferase subunit 2: BEN76_08355.
2. Adenylyl sulfate <=> 3'-Phosphoadenylyl sulfate. Reaction R00509. No gene is listed for this step.
3. 3'-Phosphoadenylyl sulfate <=> Sulfite. Thioredoxin + 3'-Phosphoadenylyl sulfate <=> Thioredoxin disulfide + Sulfite + Adenosine 3',5'-bisphosphate (R02021, EC 1.8.4.8). Catalysed by phosphoadenosine phosphosulfate reductase: BEN76_09410.
4. Sulfite <=> Hydrogen sulfide. Hydrogen sulfide + 3 NADP+ + 3 H2O <=> Sulfite + 3 NADPH + 3 H+ (R00858, EC 1.8.1.2). Catalysed by sulfite reductase (NADPH) flavoprotein alpha-component: BEN76_09555; sulfite reductase (NADPH) hemoprotein beta-component: BEN76_00150.

Reaction sequence 80 (genes listed for only part of it):
1. Pyruvate <=> (R)-2-Methylmalate. Reaction R07399. No gene is listed for this step.
2. (R)-2-Methylmalate <=> 2-Methylmaleate. (R)-2-Methylmalate <=> 2-Methylmaleate + H2O (R03896, EC 4.2.1.35). Catalysed by 3-isopropylmalate/(R)-2-methylmalate dehydratase large subunit: BEN76_15325; 3-isopropylmalate/(R)-2-methylmalate dehydratase small subunit: BEN76_15330.
3. 2-Methylmaleate <=> D-erythro-3-Methylmalate. 2-Methylmaleate + H2O <=> D-erythro-3-Methylmalate (R03898, EC 4.2.1.35). Catalysed by 3-isopropylmalate/(R)-2-methylmalate dehydratase large subunit: BEN76_15325; 3-isopropylmalate/(R)-2-methylmalate dehydratase small subunit: BEN76_15330.
4. D-erythro-3-Methylmalate <=> 2-Oxobutanoate. 2-Oxobutanoate + CO2 + NADH + H+ <=> D-erythro-3-Methylmalate + NAD+ (R00994, EC 1.1.1.85). Catalysed by 3-isopropylmalate dehydrogenase: BEN76_15340.

Reaction sequence 81:
1. Nitrate <=> Nitrite. Nitrite + Acceptor + H2O <=> Nitrate + Reduced acceptor (R00798, EC 1.7.99.-). Catalysed by assimilatory nitrate reductase catalytic subunit: BEN76_05605.
2. Nitrite <=> Ammonia. Ammonia + 3 NAD+ + 2 H2O <=> Nitrite + 3 NADH + 3 H+ (R00787, EC 1.7.1.15, 1.7.1.4). Catalysed by nitrite reductase (NADH) large subunit: BEN76_05615; nitrite reductase [NAD(P)H] large subunit: BEN76_05610. Alternatively: Ammonia + 3 NADP+ + 2 H2O <=> Nitrite + 3 NADPH + 3 H+ (R00789, EC 1.7.1.4). Catalysed by nitrite reductase [NAD(P)H] large subunit: BEN76_05610.

Reaction sequence 82 (genes listed for only part of it):
1. Acetyl-CoA <=> Malonyl-CoA. ATP + Acetyl-CoA + HCO3- <=> ADP + Orthophosphate + Malonyl-CoA (R00742, EC 6.4.1.2). Catalysed by acetyl-CoA carboxylase, biotin carboxylase subunit: BEN76_04915; acetyl-CoA carboxylase carboxyl transferase subunit alpha: BEN76_10335; acetyl-CoA carboxylase carboxyl transferase subunit beta: BEN76_16120; acetyl-CoA carboxylase biotin carboxyl carrier protein: BEN76_04920; acetyl-CoA/propionyl-CoA/long-chain acyl-CoA carboxylase, biotin carboxylase, biotin carboxyl carrier protein: BEN76_02190.
2. Malonyl-CoA <=> Malonyl-[acyl-carrier protein]. Malonyl-CoA + Acyl-carrier protein <=> CoA + Malonyl-[acyl-carrier protein] (R01626, EC 2.3.1.39). Catalysed by [acyl-carrier-protein] S-malonyltransferase: BEN76_09260.
3. From the substrate of step 1: Acetyl-CoA <=> Acetyl-[acyl-carrier protein]. Reaction R01624. No gene is listed for this step.
4. Acetyl-[acyl-carrier protein] + Malonyl-[acyl-carrier protein] <=> Acetoacetyl-[acp]. Reaction R04355 (BEN76_09220, BEN76_15820), as in step 1 of reaction sequence 1.

Reaction sequence 83 (genes listed for only part of it):
1. Dimethylallyl diphosphate + Isopentenyl diphosphate <=> Geranyl diphosphate. Dimethylallyl diphosphate + Isopentenyl diphosphate <=> Diphosphate + Geranyl diphosphate (R01658, EC 2.5.1.1). Catalysed by farnesyl diphosphate synthase: BEN76_00245.
2. Geranyl diphosphate + Isopentenyl diphosphate <=> trans,trans-Farnesyl diphosphate. Geranyl diphosphate + Isopentenyl diphosphate <=> Diphosphate + trans,trans-Farnesyl diphosphate (R02003, EC 2.5.1.10). Catalysed by farnesyl diphosphate synthase: BEN76_00245.
3. trans,trans-Farnesyl diphosphate + Isopentenyl diphosphate <=> Geranylgeranyl diphosphate. Reaction R02061. No gene is listed for this step.

Reaction sequence 84 (genes listed for only part of it):
1. Triacylglycerol <=> 1,2-Diacyl-sn-glycerol. Triacylglycerol + H2O <=> 1,2-Diacyl-sn-glycerol + Fatty acid (R02250, EC 3.1.1.3). Catalysed by triacylglycerol lipase: BEN76_11560.
2. 1,2-Diacyl-sn-glycerol <=> 1-Acylglycerol. 1,2-Diacyl-sn-glycerol + H2O <=> 1-Acylglycerol + Fatty acid (R02687, EC 3.1.1.3). Catalysed by triacylglycerol lipase: BEN76_11560.
3. 1-Acylglycerol <=> Glycerol. Reaction R01351. No gene is listed for this step.

Reaction sequence 85 (genes listed for only part of it):
1. alpha-D-Glucose <=> alpha-D-Glucose 6-phosphate. Reaction R01786 or R02189. No gene is listed for this step.
2. alpha-D-Glucose 6-phosphate <=> D-Glucose 1-phosphate. D-Glucose 1-phosphate <=> alpha-D-Glucose 6-phosphate (R00959, EC 5.4.2.2). Catalysed by phosphomannomutase / phosphoglucomutase: BEN76_09110.
3. D-Glucose 1-phosphate <=> UDP-glucose. UTP + D-Glucose 1-phosphate <=> Diphosphate + UDP-glucose (R00289, EC 2.7.7.9). Catalysed by UTP--glucose-1-phosphate uridylyltransferase: BEN76_13655.

Reaction sequence 86 (genes listed for only part of it):
1. D-Galactose <=> alpha-D-Galactose (R10619, EC 5.1.3.3). Catalysed by aldose 1-epimerase: BEN76_08480.
2. alpha-D-Galactose <=> alpha-D-Galactose 1-phosphate. Reaction R01092. No gene is listed for this step.
3. alpha-D-Galactose 1-phosphate + UDP-glucose <=> UDP-alpha-D-galactose + D-Glucose 1-phosphate. Reaction R00955. No gene is listed for this step.
4. UDP-alpha-D-galactose <=> UDP-glucose. UDP-glucose <=> UDP-alpha-D-galactose (R00291, EC 5.1.3.2). Catalysed by UDP-glucose 4-epimerase: BEN76_05525, BEN76_13670.

Reaction sequence 87 (genes listed for only part of it):
1. Toluene <=> Benzyl alcohol. Reaction R02550. No gene is listed for this step.
2. Benzyl alcohol <=> Benzaldehyde. Benzyl alcohol + NAD+ <=> Benzaldehyde + NADH + H+ (R01763, EC 1.1.1.90). Catalysed by aryl-alcohol dehydrogenase: BEN76_06810, BEN76_16490.
3. Benzaldehyde <=> Benzoate. Benzaldehyde + NAD+ + H2O <=> Benzoate + NADH + H+ (R01419, EC 1.2.1.28). Catalysed by benzaldehyde dehydrogenase (NAD): BEN76_06805.

Reaction sequence 88 (genes listed for only part of it):
1. S,S-Dimethyl-beta-propiothetin <=> 3-(Methylthio)propanoate. Reaction R10333. No gene is listed for this step.
2. 3-(Methylthio)propanoate <=> 3-(Methylthio)propanoyl-CoA. ATP + 3-(Methylthio)propanoate + CoA <=> AMP + Diphosphate + 3-(Methylthio)propanoyl-CoA (R10820, EC 6.2.1.44). Catalysed by 3-(methylthio)propionyl---CoA ligase: BEN76_10430.
3. 3-(Methylthio)propanoyl-CoA <=> 3-(Methylthio)acryloyl-CoA. 3-(Methylthio)propanoyl-CoA + Acceptor <=> 3-(Methylthio)acryloyl-CoA + Reduced acceptor (R11130, EC 1.3.99.41). Catalysed by 3-(methylsulfanyl)propanoyl-CoA dehydrogenase: BEN76_11355, BEN76_16015, BEN76_16020.
4. 3-(Methylthio)acryloyl-CoA <=> Methanethiol + Acetaldehyde. Reaction R10936. No gene is listed for this step.

Further reactions:
3-Hydroxypropionyl-CoA <=> Propenoyl-CoA. 3-Hydroxypropionyl-CoA <=> Propenoyl-CoA + H2O (R03045, EC 4.2.1.17). Catalysed by enoyl-CoA hydratase: BEN76_04705, BEN76_05340; 3-hydroxyacyl-CoA dehydrogenase / enoyl-CoA hydratase / 3-hydroxybutyryl-CoA epimerase: BEN76_00110; 3-hydroxyacyl-CoA dehydrogenase / enoyl-CoA hydratase / 3-hydroxybutyryl-CoA epimerase / enoyl-CoA isomerase: BEN76_14775.
Propanoyl-CoA <=> (S)-Methylmalonyl-CoA. ATP + Propanoyl-CoA + HCO3- <=> ADP + Orthophosphate + (S)-Methylmalonyl-CoA (R01859, EC 6.4.1.3). Catalysed by acetyl-CoA/propionyl-CoA/long-chain acyl-CoA carboxylase, biotin carboxylase, biotin carboxyl carrier protein: BEN76_02190.
3-Oxo-OPC8-CoA <=> OPC6-CoA. OPC6-CoA + Acetyl-CoA <=> CoA + 3-Oxo-OPC8-CoA (R07891, EC 2.3.1.16). Catalysed by acetyl-CoA acyltransferase: fadA.
3-Oxo-OPC6-CoA <=> OPC4-CoA. OPC4-CoA + Acetyl-CoA <=> CoA + 3-Oxo-OPC6-CoA (R07895, EC 2.3.1.16). Catalysed by acetyl-CoA acyltransferase: fadA.
3-Oxo-OPC4-CoA <=> (+)-7-Isojasmonic acid CoA. (+)-7-Isojasmonic acid CoA + Acetyl-CoA <=> CoA + 3-Oxo-OPC4-CoA (R07899, EC 2.3.1.16). Catalysed by acetyl-CoA acyltransferase: fadA.
2-Oxoglutarate <=> L-Glutamate. L-Glutamate + NADP+ + H2O <=> 2-Oxoglutarate + Ammonia + NADPH + H+ (R00248, EC 1.4.1.13, 1.4.1.3). Catalysed by glutamate dehydrogenase (NAD(P)+): BEN76_01165, BEN76_09775, BEN76_16560; glutamate synthase (NADPH) large chain: BEN76_11715; glutamate synthase (NADPH) small chain: BEN76_11710.
D-Erythrose 4-phosphate + Glycerone phosphate <=> Sedoheptulose 1,7-bisphosphate. Sedoheptulose 1,7-bisphosphate <=> Glycerone phosphate + D-Erythrose 4-phosphate (R01829, EC 4.1.2.13). Catalysed by fructose-bisphosphate aldolase, class II: BEN76_05685.
5'-Methylthioadenosine <=> 5-Methylthio-D-ribose. 5'-Methylthioadenosine + H2O <=> Adenine + 5-Methylthio-D-ribose (R01401, EC 3.2.2.9). Catalysed by adenosylhomocysteine nucleosidase: BEN76_09700, BEN76_10820.
5'-Methylthioadenosine <=> S-Methyl-5-thio-D-ribose 1-phosphate. 5'-Methylthioadenosine + Orthophosphate <=> Adenine + S-Methyl-5-thio-D-ribose 1-phosphate (R01402, EC 2.4.2.28). Catalysed by purine-nucleoside/S-methyl-5'-thioadenosine phosphorylase / adenosine deaminase: BEN76_00570.
4-Methylthio-2-oxobutanoic acid <=> L-Methionine. 4-Methylthio-2-oxobutanoic acid + L-Glutamate <=> L-Methionine + 2-Oxoglutarate (R07396, EC 2.6.1.57). Catalysed by aromatic-amino-acid transaminase: BEN76_13720.
5-Oxopentanoate <=> Glutarate. 5-Oxopentanoate + NAD+ + H2O <=> Glutarate + NADH + H+ (R02401, EC 1.2.1.20). Catalysed by succinate-semialdehyde dehydrogenase / glutarate-semialdehyde dehydrogenase: gabD, BEN76_08785.
Glutarate <=> Glutaryl-CoA. Glutarate + Succinyl-CoA <=> Glutaryl-CoA + Succinate (R13035, EC 2.8.3.-). Catalysed by glutaryl-CoA transferase: BEN76_04670.
Glutaryl-CoA <=> Crotonoyl-CoA. Glutaryl-CoA + Electron-transferring flavoprotein <=> Crotonoyl-CoA + Reduced electron-transferring flavoprotein + CO2 (R02488, EC 1.3.8.6). Catalysed by glutaryl-CoA dehydrogenase: BEN76_04510.
Chorismate <=> Isochorismate (R01717, EC 5.4.4.2). Catalysed by isochorismate synthase: BEN76_08885.
2-Phosphoglycolate <=> Glycolate. 2-Phosphoglycolate + H2O <=> Glycolate + Orthophosphate (R01334, EC 3.1.3.18). Catalysed by phosphoglycolate phosphatase: BEN76_09235, BEN76_14625, BEN76_15260.
Hydroxypyruvate <=> D-Glycerate. D-Glycerate + NADP+ <=> Hydroxypyruvate + NADPH + H+ (R01392, EC 1.1.1.79, 1.1.1.81). Catalysed by glyoxylate/hydroxypyruvate/2-ketogluconate reductase: BEN76_07310.
Glycine <=> Ammonia. Glycine + Tetrahydrofolate + NAD+ <=> 5,10-Methylenetetrahydrofolate + Ammonia + CO2 + NADH + H+ (R01221, EC 1.4.1.27). Catalysed by dihydrolipoyl dehydrogenase: BEN76_00665, BEN76_06220, BEN76_10815; glycine cleavage system H protein: BEN76_05445.
Uridine <=> alpha-D-Ribose 1-phosphate. Uridine + Orthophosphate <=> Uracil + alpha-D-Ribose 1-phosphate (R01876, EC 2.4.2.2). Catalysed by purine/pyrimidine-nucleoside phosphorylase: BEN76_14855.
Demethylmenaquinol <=> Menaquinol. Demethylmenaquinol + S-Adenosyl-L-methionine <=> Menaquinol + S-Adenosyl-L-homocysteine (R09736, EC 2.1.1.163). Catalysed by demethylmenaquinone methyltransferase / 2-methoxy-6-polyprenyl-1,4-benzoquinol methylase: BEN76_14990.
UDP-glucose <=> UDP-glucuronate. UDP-glucose + H2O + 2 NAD+ <=> UDP-glucuronate + 2 NADH + 2 H+ (R00286, EC 1.1.1.22). Catalysed by UDPglucose 6-dehydrogenase: BEN76_13540, BEN76_13660.
trans-Cinnamate <=> cis-3-(3-Carboxyethenyl)-3,5-cyclohexadiene-1,2-diol. trans-Cinnamate + Oxygen + NADH + H+ <=> cis-3-(3-Carboxyethenyl)-3,5-cyclohexadiene-1,2-diol + NAD+ (R06783, EC 1.14.12.19). Catalysed by 3-phenylpropionate/trans-cinnamate dioxygenase ferredoxin reductase component: BEN76_08675, BEN76_16500.
Coproporphyrin III <=> Fe-coproporphyrin III. Fe-coproporphyrin III + 2 H+ <=> Coproporphyrin III + Fe2+ (R11329, EC 4.99.1.9). Catalysed by protoporphyrin/coproporphyrin ferrochelatase: BEN76_11325.
L-Formylkynurenine <=> L-Kynurenine. L-Formylkynurenine + H2O <=> Formate + L-Kynurenine (R01959, EC 3.5.1.9). Catalysed by arylformamidase: BEN76_07455.
3-Hydroxy-L-kynurenine <=> 3-Hydroxyanthranilate. 3-Hydroxy-L-kynurenine + H2O <=> 3-Hydroxyanthranilate + L-Alanine (R02668, EC 3.7.1.3). Catalysed by kynureninase: BEN76_07465.
D-Mannose 6-phosphate <=> D-Mannose 1-phosphate (R01818, EC 5.4.2.8). Catalysed by phosphomannomutase: BEN76_13680; phosphomannomutase / phosphoglucomutase: BEN76_09110.
Oxaloacetate <=> L-Aspartate. L-Aspartate + 2-Oxoglutarate <=> Oxaloacetate + L-Glutamate (R00355, EC 2.6.1.1). Catalysed by aspartate aminotransferase: BEN76_01660.
Pyruvate <=> L-Alanine. L-Alanine + 2-Oxoglutarate <=> Pyruvate + L-Glutamate (R00258, EC 2.6.1.2). Catalysed by alanine-synthesizing transaminase: BEN76_06560.
Anthraniloyl-CoA <=> 2-Methylquinolin-4-ol. Anthraniloyl-CoA + 2 Malonyl-CoA <=> 2-Methylquinolin-4-ol + 3 CO2 + 3 CoA (R12049, EC 2.3.1.-). Catalysed by acyl carrier protein: BEN76_09250, BEN76_15765.
Indoleglycerol phosphate <=> Indole. Indoleglycerol phosphate <=> Indole + D-Glyceraldehyde 3-phosphate (R02340, EC 4.2.1.20). Catalysed by tryptophan synthase alpha chain: BEN76_16115; tryptophan synthase beta chain: BEN76_16090.
Acetate <=> Acetyl-CoA. ATP + Acetate + CoA <=> AMP + Diphosphate + Acetyl-CoA (R00235, EC 6.2.1.1). Catalysed by acetyl-CoA synthetase: BEN76_02560, BEN76_05330, BEN76_12225.
5,10-Methylenetetrahydrofolate <=> 5-Methyltetrahydrofolate. 5-Methyltetrahydrofolate + NAD+ <=> 5,10-Methylenetetrahydrofolate + NADH + H+ (R07168, EC 1.5.1.54). Catalysed by methylenetetrahydrofolate reductase (NADH): BEN76_03425, BEN76_05290.

Name of this pathway: Metabolic pathways - Acinetobacter soli
KEGG pathway asol01100
